Carbohydrates and related molecules in Limosilactobacillus reuteri
Subsystem of Lreu_TMW1_656 (Lactobacillus_reuteri_MM41A_GEM), a genome-scale metabolic model of Limosilactobacillus reuteri. It holds 4 reactions and 3 genes.
The model file names no subsystems; reactions are grouped by the subsystem or pathway that their identifiers have in BiGG, VMH, KEGG or MetaCyc, so a group may be only a fragment of its pathway.

1. alcohol dehydrogenase (L-glyceraldehyde to glycerol, NADP), EC 1.1.1.372
   L-Glyceraldehyde + H+ + NADPH ⇌ Glycerol + NADP+  (cytosol)
   Genes: HQ33_RS08035
   Rhea 38111, 38112; KEGG R10563; MetaNetX MNXR95710

2. arabinose reductase, EC 1.1.1.2, 1.1.1.21
   L-Arabinose + H+ + NADPH ⇌ L-Arabinitol + NADP+  (cytosol)
   Genes: HQ33_RS08035
   MetaNetX MNXR95911

3. glucose-1-phosphate phosphodismutase
   2 D-Glucose 1-phosphate → D-Glucose 1,6-bisphosphate + D-Glucose  (cytosol)
   Genes: HQ33_RS08395
   MetaNetX MNXR99845

4. B phosphoglucomutase, EC 5.4.2.6
   Beta D glucose 6 phosphate ⇌ Beta D Glucose 1 phosphate  (cytosol)
   Genes: HQ33_RS08395 or lp_0066_missing
   Rhea 20113, 20114; KEGG R02728; MetaNetX MNXR102549

Genes: HQ33_RS08035, HQ33_RS08395, lp_0066_missing